One subsystem of Path2Models BMID000000141830, a genome-scale metabolic model of Rickettsia japonica (strain ATCC VR-1363 / YH): 1 reaction and 1 gene.
The model assigns no subsystems; reactions are grouped by the KEGG pathway of their KEGG reaction, so a group may be only a fragment of its pathway. Arrows are two-way because the pipeline did not curate directions.

reaction | equation | compartment | EC | gene rule | PMID
L-tyrosine:2-oxoglutarate aminotransferase | 2-oxoglutarate + L-tyrosine zwitterion ⇌ 3-(4-hydroxyphenyl)pyruvate + L-glutamate | intracellular | 2.6.1.1, 2.6.1.5, 2.6.1.57, 2.6.1.9 | RJP_RS00675 | -

Subsystem: Novobiocin biosynthesis